# Streptomycin biosynthesis - Yersinia pestis A1122
KEGG pathway ypt00521
Organism: Yersinia pestis A1122 (Prokaryotes > Bacteria > Enterobacteria > Yersinia)
Derived from the reference map by orthology, which does not show that the pathway is active here.
Class: Metabolism > Biosynthesis of other secondary metabolites

## dTDP-L-Rha biosynthesis, Glc-1P => dTDP-L-Rha (module M00793, partly present)
1) D-Glucose 1-phosphate => dTDP-glucose. dTTP + D-Glucose 1-phosphate <=> Diphosphate + dTDP-glucose (R02328, EC 2.7.7.24). Catalysed by glucose-1-phosphate thymidylyltransferase: A1122_06505.
2) dTDP-glucose => dTDP-4-oxo-6-deoxy-D-glucose. dTDP-glucose <=> dTDP-4-oxo-6-deoxy-D-glucose + H2O (R06513, EC 4.2.1.46). Catalysed by dTDP-glucose 4,6-dehydratase: A1122_06500.
3) dTDP-4-oxo-6-deoxy-D-glucose => dTDP-4-dehydro-beta-L-rhamnose. Reaction R06514. No gene is listed for this step.
4) dTDP-4-dehydro-beta-L-rhamnose => dTDP-L-rhamnose. Reaction R02777. No gene is listed for this step.

## Further reactions
  D-Glucose 1-phosphate <=> D-Glucose 6-phosphate (R08639, EC 5.4.2.2). Catalysed by phosphoglucomutase: A1122_12645.
  1D-myo-Inositol 3-phosphate => myo-Inositol. 1D-myo-Inositol 3-phosphate + H2O <=> myo-Inositol + Orthophosphate (R01187, EC 3.1.3.25). Catalysed by myo-inositol-1(or 4)-monophosphatase: A1122_11820.
  myo-Inositol => 2,4,6/3,5-Pentahydroxycyclohexanone. myo-Inositol + NAD+ <=> 2,4,6/3,5-Pentahydroxycyclohexanone + NADH + H+ (R01183, EC 1.1.1.18). Catalysed by myo-inositol 2-dehydrogenase / D-chiro-inositol 1-dehydrogenase: A1122_13215, A1122_13220.
  D-Glucose => D-Glucose 6-phosphate. ATP + D-Glucose <=> ADP + D-Glucose 6-phosphate (R00299, EC 2.7.1.2). Catalysed by glucokinase: glk (A1122_11095).
